Valine, leucine and isoleucine degradation in an organism or community that the file does not name
Subsystem of HOT1A3_ProkkaAnnotation_gapfill_model_SEED_model (wosnat/HOT1A3-model), a genome-scale metabolic model of an organism or community that the file does not name. It holds 16 reactions and 10 genes.
The model file names no subsystems; reactions are grouped by the subsystem or pathway that their identifiers have in BiGG, VMH, KEGG or MetaCyc, so a group may be only a fragment of its pathway.

- 3-Hydroxyisovaleryl-CoA <-> H2O + H+ + Dimethylacryloyl-CoA in the cytosol_0. 3-Hydroxyisopentyl-CoA hydro-lyase (EC 4.2.1.17), encoded by ACZ81_RS08710 or ACZ81_RS14040.
- 2-Oxoglutarate + L-Isoleucine <-> L-Glutamate + 3MOP in the cytosol_0. L-Isoleucine:2-oxoglutarate aminotransferase (EC 2.6.1.42), encoded by ACZ81_RS01625.
- 2-Oxoglutarate + L-Valine <-> L-Glutamate + 3-Methyl-2-oxobutanoate in the cytosol_0. L-Valine:2-oxoglutarate aminotransferase (EC 2.6.1.42, 2.6.1.6), encoded by ACZ81_RS01625.
- 2-Oxoglutarate + L-Leucine <-> L-Glutamate + 4MOP in the cytosol_0. L-Leucine:2-oxoglutarate aminotransferase (EC 2.6.1.42, 2.6.1.6, 2.6.1.67), encoded by ACZ81_RS01625.
- H2O + NAD + L-Leucine <-> NADH + NH3 + H+ + 4MOP in the cytosol_0. L-leucine:NAD+ oxidoreductase(deaminating) (EC 1.4.1.9), encoded by ACZ81_RS05505.
- TPP + H+ + 4MOP -> CO2 + 3-Methyl-1-hydroxybutyl-TPP in the cytosol_0. rxn07432 (EC 1.2.4.4), encoded by ACZ81_RS10150.
- Lipoamide + 3-Methyl-1-hydroxybutyl-TPP <-> TPP + S-(3-Methylbutanoyl)-dihydrolipoamide-E in the cytosol_0. rxn07433 (EC 1.2.4.4), encoded by ACZ81_RS10150.
- Lipoamide + 2-Methyl-1-hydroxypropyl-TPP <-> TPP + S-(2-Methylpropionyl)-dihydrolipoamide in the cytosol_0. rxn07431 (EC 1.2.4.4), encoded by ACZ81_RS10150.
- TPP + H+ + 3MOP -> CO2 + 2-Methyl-1-hydroxybutyl-TPP in the cytosol_0. rxn07434 (EC 1.2.4.4), encoded by ACZ81_RS10150.
- Lipoamide + 2-Methyl-1-hydroxybutyl-TPP <-> TPP + S-(2-Methylbutanoyl)-dihydrolipoamide-E in the cytosol_0. rxn07435 (EC 1.2.4.4), encoded by ACZ81_RS10150.
- TPP + H+ + 3-Methyl-2-oxobutanoate -> CO2 + 2-Methyl-1-hydroxypropyl-TPP in the cytosol_0. rxn07430 (EC 1.2.4.4), encoded by ACZ81_RS10150.
- H2O + NAD + L-Valine <-> NADH + NH3 + H+ + 3-Methyl-2-oxobutanoate in the cytosol_0. L-Valine:NAD+ oxidoreductase(deaminating) (EC 1.4.1.-, 1.4.1.23, 1.4.1.9), encoded by ACZ81_RS05505.
- H2O + Methacrylyl-CoA <-> (S)-3-Hydroxyisobutyryl-CoA in the cytosol_0. (S)-3-Hydroxyisobutyryl-CoA hydro-lyase (EC 4.2.1.17), encoded by ACZ81_RS08710 or ACZ81_RS14040.
- 2-methyl-3-hydroxy-butyryl-CoA <-> H2O + Tiglyl-CoA in the cytosol_0. (2S,3S)-3-Hydroxy-2-methylbutanoyl-CoA hydro-liase (EC 4.2.1.17), encoded by ACZ81_RS14040 or ACZ81_RS08710.
- Acetyl-CoA + Propionyl-CoA <-> CoA + 2-Methylacetoacetyl-CoA in the cytosol_0. acetyl CoA propanoyl CoA 2 C acetyltransferase (EC 2.3.1.16, 2.3.1.9), encoded by ACZ81_RS08655 or ACZ81_RS02645 or ACZ81_RS08280 or ACZ81_RS06155 or ACZ81_RS15810.
- H2O + NAD + L-beta-Leucine <-> NADH + NH3 + H+ + beta-Ketoisocaproate in the cytosol_0. (3R)-beta-Leucine:NAD+ oxidoreductase(deaminating) (EC 1.4.1.9), encoded by ACZ81_RS05505.